C_beijerinckii_791 (DriesClose/Validation-PaRMMoSaHN): glycogen biosynthesis III (from alpha-maltose 1-phosphate)
Organism: an organism or community that the file does not name
10 reactions and 6 genes.

- Glucose-1-phosphate ⇌ D-glucose-6-phosphate in the cytosol. alpha-D-Glucose 1-phosphate 1,6-phosphomutase (EC 5.4.2.2, 2.7.5.1), encoded by HFBJIN_05355. KEGG R08639; MetaNetX MNXR102548.
- Ribose 1-phosphate ⇌ ribose-5-phosphate in the cytosol. D-Ribose 1,5-phosphomutase (EC 5.4.2.7, 2.7.5.6), encoded by HFBJIN_05355 or HFBJIN_16230. MetaNetX MNXR106810.
- Maltose ⇌ TRHL in the cytosol. Maltose alpha-D-glucosylmutase (EC 5.4.99.16), encoded by HFBJIN_04085 or HFBJIN_12075 or HFBJIN_24085. KEGG R01557, R06218; MetaNetX MNXR101757.
- alpha-Maltose ⇌ TRHL in the cytosol. Maltose alpha-D-glucosylmutase (EC 5.4.99.16), encoded by HFBJIN_04085 or HFBJIN_12075 or HFBJIN_24085.
- beta-Maltose ⇌ TRHL in the cytosol. Maltose alpha-D-glucosylmutase (EC 5.4.99.16), encoded by HFBJIN_04085 or HFBJIN_12075 or HFBJIN_24085.
- alpha-D-Hexose 1-phosphate ⇌ alpha-D-Hexose 6-phosphate in the cytosol. alpha-D-Hexose 1-phosphate 1,6-phosphomutase (EC 5.4.2.2, 2.7.5.1), encoded by HFBJIN_05355. KEGG R03319; MetaNetX MNXR108091.
- branching glycogen → Glycogen in the cytosol. 1,4-alpha-glucan branching enzyme (glycogen -> bglycogen) (EC 2.4.1.18), encoded by HFBJIN_25110.
- Amylose ⇌ Glycogen in the cytosol. 1,4-alpha-glucan branching enzyme (EC 2.4.1.18), encoded by HFBJIN_25110.
- Glucose-1-phosphate ⇌ beta-D-Glucose 6-phosphate in the cytosol. alpha-D-glucose 1,6-phosphomutase (EC 5.4.2.2, 2.7.5.1), encoded by HFBJIN_05355.
- Ribose 1-phosphate ⇌ alpha-D-Ribose 5-phosphate in the cytosol. D-Ribose 1,5-phosphomutase (EC 5.4.2.7, 2.7.5.6), encoded by HFBJIN_05355 or HFBJIN_16230.